Geraniol degradation in an organism or community that the file does not name
Subsystem of BPE_RA5 (Devlin-Moyer/macaw), a genome-scale metabolic model of an organism or community that the file does not name. It holds 7 reactions and 35 genes.

- Acceptor + Citronellyl-CoA -> Reduced acceptor + Geranoyl-CoA in the system. rxn07878 (EC 1.3.99.-), encoded by BP0640.
- ATP + HCO3- + Geranoyl-CoA -> ADP + Orthophosphate + 3-(4-Methylpent-3-en-1-yl)pent-2-enedioyl-CoA in the system. geranoyl-CoA:carbon-dioxide ligase (ADP-forming) (EC 6.4.1.5), encoded by BP0449 or BP0889 or BP2996.
- 3-Hydroxy-3-(4-methylpent-3-en-1-yl)glutaryl-CoA -> Acetate + 7-Methyl-3-oxo-6-octenoyl-CoA in the system. 3-hydroxy-3-(4-methylpent-3-en-1-yl)glutaryl-CoA acetate-lyase (7-methyl-3-oxooct-6-enoyl-CoA-forming) (EC 4.1.3.4, 4.1.3.26), encoded by BP0556 or BP3695 or BP3847.
- CoA + 7-Methyl-3-oxo-6-octenoyl-CoA -> Acetyl-CoA + 5-Methylhex-4-enoyl-CoA in the system. 7-methyl-3-oxo-6-octenoyl-CoA:acetyl-CoA C-acyltransferase (EC 2.3.1.16), encoded by BP2059 or BP0668 or BP2099.
- FAD + 5-Methylhex-4-enoyl-CoA -> FADH2 + (2E)-5-Methylhexa-2,4-dienoyl-CoA in the system. rxn07881 (EC 1.3.99.-), encoded by BP1445 or BP0634 or BP3191 or BP0310 or BP0625 or BP0670.
- H2O + (2E)-5-Methylhexa-2,4-dienoyl-CoA -> 3-Hydroxy-5-methylhex-4-enoyl-CoA in the system. 3-hydroxy-5-methylhex-4-enoyl-CoA hydro-lyase (EC 4.2.1.17), encoded by BP0627 or BP0145 or BP3706 or BP2093 or BP0635 or BP0662 or BP3844 or BP0309 or BP1782 or BP0417 or BP0029 or BP2550 or BP1446 or BP3304 or BP2063 or BP3305 or BP3848 or BP0534 or BP3317.
- CoA + 5-Methyl-3-oxo-4-hexenoyl-CoA -> Acetyl-CoA + 3-Methylcrotonyl-CoA in the system. 3-methylcrotonyl-CoA:acetyl-CoA C-acyltransferase (EC 2.3.1.16), encoded by BP2059 or BP0668 or BP2099.